# Cardiolipin Biosynthesis CL(14:0/18:0/16:1(9Z)/20:5(5Z,8Z,11Z,14Z,17Z)) (SMP0200551)

Organism: Homo sapiens
Category: Metabolite Pathway / Metabolic

## Summary
Cardiolipin (CL) is an important component of the inner mitochondrial membrane where it constitutes about 20% of the total lipid composition. It is essential for the optimal function of numerous enzymes that are involved in mitochondrial energy metabolism (Wikipedia). Cardiolipin biosynthesis occurs mainly in the mitochondria, but there also exists an alternative synthesis route for CDP-diacylglycerol that takes place in the endoplasmic reticulum. This second route may supplement this pathway. All membrane-localized enzymes are coloured dark green in the image. First, dihydroxyacetone phosphate (or glycerone phosphate) from glycolysis is used by the cytosolic enzyme glycerol-3-phosphate dehydrogenase [NAD(+)] to synthesize sn-glycerol 3-phosphate. Second, the mitochondrial outer membrane enzyme glycerol-3-phosphate acyltransferase esterifies an acyl-group to the sn-1 position of sn-glycerol 3-phosphate to form 1-acyl-sn-glycerol 3-phosphate (lysophosphatidic acid or LPA). Third, the enzyme 1-acyl-sn-glycerol-3-phosphate acyltransferase converts LPA into phosphatidic acid (PA or 1,2-diacyl-sn-glycerol 3-phosphate) by esterifying an acyl-group to the sn-2 position of the glycerol backbone. PA is then transferred to the inner mitochondrial membrane to continue cardiolipin synthesis. Fourth, magnesium-dependent phosphatidate cytidylyltransferase catalyzes the conversion of PA into CDP-diacylglycerol. Fifth, CDP-diacylglycerol--glycerol-3-phosphate 3-phosphatidyltransferase synthesizes phosphatidylglycerophosphate (PGP). Sixth, phosphatidylglycerophosphatase and protein-tyrosine phosphatase dephosphorylates PGP to form phosphatidylglycerol (PG). Last, cardiolipin synthase catalyzes the synthesis of cardiolipin by transferring a phosphatidyl group from a second CDP-diacylglycerol to PG. It requires a divalent metal cation cofactor.

## Reactions among these elements
1. Dihydroxyacetone phosphate + NADH => Glycerol 3-phosphate + NAD; enzyme: Glycerol-3-phosphate dehydrogenase [NAD(+)], cytoplasmic (GPD1)
2. CDP-DG(14:0/18:0) + Glycerol 3-phosphate => PGP(14:0/18:0) + Cytidine monophosphate; enzyme: CDP-diacylglycerol--glycerol-3-phosphate 3-phosphatidyltransferase, mitochondrial
3. Tetradecanoyl-CoA  + Glycerol 3-phosphate => Coenzyme A + LysoPA(14:0/0:0); enzyme: Glycerol-3-phosphate acyltransferase (GPAM), glycerol-3-phosphate acyltransferase
4. LysoPA(14:0/0:0) + Stearoyl-CoA => Coenzyme A + PA(14:0/18:0); enzyme: 1-Acyl-sn-glycerol-3-phosphate acyltransferase epsilon

## Proteins
Glycerol-3-phosphate dehydrogenase [NAD(+)], cytoplasmic (GPD1, P21695); 1-Acyl-sn-glycerol-3-phosphate acyltransferase epsilon (AGPAT5, Q9NUQ2); Phosphatidate cytidylyltransferase 2 (CDS2, O95674); CDP-diacylglycerol--glycerol-3-phosphate 3-phosphatidyltransferase, mitochondrial (PGS1, Q32NB8); Phosphatidylglycerophosphatase and protein-tyrosine phosphatase 1 (PTPMT1, Q8WUK0); Cardiolipin synthase (CRLS1, Q9UJA2); Glycerol-3-phosphate acyltransferase

## Genes in the diagram
GPAM

## Metabolites
CDP-DG(14:0/18:0); CDP-DG(16:1(9Z)/20:5(5Z,8Z,11Z,14Z,17Z)); Coenzyme A; Cytidine monophosphate; Cytidine triphosphate; Dihydroxyacetone phosphate; Glycerol 3-phosphate; Hydrogen Ion; LysoPA(14:0/0:0); NAD; NADH; PA(14:0/18:0); PG(16:0/16:0); PGP(14:0/18:0); Phosphate; Pyrophosphate; Stearoyl-CoA; Tetradecanoyl-CoA ; Water

## References
PMID 16678169, PMID 21173190, PMID 22409430, PMID 16460752, PMID 24549054, PMID 7772607, PMID 14702039, PMID 17974005